AGORA2 Staphylococcus aureus M0438, a genome-scale metabolic model of Staphylococcus aureus M0438: subsystems with one or two reactions

1. Salicylate hydroxylase (EC 1.14.13.1)
   1-Hydroxy-2-naphthoate + 2 proton + Nicotinamide adenine dinucleotide - reduced + O2 => 1,2-Naphthalenediol + Carbon dioxide + Water + Nicotinamide adenine dinucleotide  (cytosol)
   Genes: UIA_RS14620
2. salicylate,NADH:oxygen oxidoreductase (1-hydroxylating, decarboxylating), EC 1.14.13.1
   proton + Nicotinamide adenine dinucleotide - reduced + O2 + Salicylic acid, o-Hydroxybenzoic acid => Catechol + Carbon dioxide + Water + Nicotinamide adenine dinucleotide  (cytosol)
   Genes: UIA_RS14620
Subsystem: Polycyclic aromatic hydrocarbon degradation

1. 4-oxalocrotonate tautomerase, EC 5.3.2.6
   2-Hydroxymuconate <=> 4-Oxalocrotonate  (cytosol)
   Genes: UIA_RS09605
Subsystem: Benzoate degradation

1. 4-Nitrophenyl phosphate phosphohydrolase, EC 3.1.3.1, 3.1.3.2, 3.1.3.41
   4-nitrophenyl phosphate(2-) + Water => proton + hydrogenphosphate + 4-Hydroxynitrobenzene, p-Nitrophenol  (cytosol)
   Genes: UIA_RS16395
2. Acylamide aminohydrolase, EC 3.5.1.4
   Benzamide + Water => benzoate + Ammonium  (cytosol)
   Genes: UIA_RS13160
Subsystem: Aminobenzoate degradation

1. D-arabino-3-Hexulose 6-phosphate formaldehyde-lyase, EC 4.1.2.43
   formaldehyde + D-ribulose 5-phosphate(2-) <=> D-arabino-6-Phospho-hex-3-ulose  (cytosol)
   Genes: UIA_RS05570
2. 6-phospho-3-hexuloisomerase, EC 5.3.1.27
   D-arabino-6-Phospho-hex-3-ulose <=> D-Fructose 6-phosphate  (cytosol)
   Genes: UIA_RS05575
Subsystem: Methane metabolism

1. Cytochrome Cbb3 oxidase (Ubiquinol), EC 1.10.3.10
   4 proton [cytosol] + 0.5 O2 [cytosol] + Ubiquinol-8 [cytosol] => Water [cytosol] + 4 proton [extracellular space] + Ubiquinone-8 [cytosol]
   Genes: 1158531.3.944_10.peg or 1158531.3.945_9.peg or 1158531.3.946_11.peg or 1158531.3.947_12.peg
2. Inorganic Diphosphatase, EC 3.6.1.1
   Water + Diphosphate => proton + 2 hydrogenphosphate  (cytosol)
   Genes: UIA_RS13005
Subsystem: Oxidative phosphorylation

1. glutamyl-tRNA reductase, EC 1.2.1.70
   L-Glutamyl-tRNA(Glu) + proton + Nicotinamide adenine dinucleotide phosphate - reduced => L-Glutamate 1-semialdehyde + Nicotinamide adenine dinucleotide phosphate + tRNA (Glu)  (cytosol)
   Genes: UIA_RS11530
2. Glutamyl-tRNA synthetase, EC 6.1.1.17
   ATP + L-glutamate + tRNA (Glu) => AMP + L-Glutamyl-tRNA(Glu) + Diphosphate  (cytosol)
   Genes: UIA_RS05360
Subsystem: tRNA Charging

1. GTP Cyclohydrolase I, EC 3.5.4.16
   GTP + Water => 7,8-dihydroneopterin 3-triphosphate(4-) + Formate + proton  (cytosol)
   Genes: 1158531.3.485_2.peg
Subsystem: Tetrahydrobiopterin metabolism

1. Carboxylic Acid Dissociation, EC 4.2.1.1
   Carbon dioxide + Water <=> proton + Bicarbonate  (cytosol)
Subsystem: Miscellaneous

1. Cystathionine Gamma-Lyase, EC 4.4.1.1
   Water + selenomethionine <=> 2-Oxobutanoate + Methaneselenol + Ammonium  (cytosol)
   Genes: 1158531.3.378.peg
Subsystem: Selenoamino acid metabolism

1. isochorismatase, EC 3.3.2.1
   Water + Isochorismate => 2,3-Dihydro-2,3-dihydroxybenzoate + Pyruvate  (cytosol)
   Genes: UIA_RS16490
Subsystem: Biosynthesis of siderophore group nonribosomal peptides

1. nitric oxide dioxygenase, EC 1.14.12.17
   Nicotinamide adenine dinucleotide - reduced + 2 Nitric oxide + 2 O2 => proton + Nicotinamide adenine dinucleotide + 2 Nitrate  (cytosol)
   Genes: 1158531.3.183_88.peg
2. nitric oxide dioxygenase, EC 1.14.12.17
   Nicotinamide adenine dinucleotide phosphate - reduced + 2 Nitric oxide + 2 O2 => proton + Nicotinamide adenine dinucleotide phosphate + 2 Nitrate  (cytosol)
   Genes: 1158531.3.183_88.peg
Subsystem: Nitrogen metabolism

1. RE1944, EC 2.3.1.65
   ATP + Lipoate <=> lipoyl-AMP(1-) + Diphosphate  (cytosol)
   Genes: UIA_RS07810 or UIA_RS04345
Subsystem: Lipoate metabolism

1. sulfite reductase (NADPH2), EC 1.8.1.2
   5 proton + 3 Nicotinamide adenine dinucleotide phosphate - reduced + Sulfite => 3 Water + Hydrogen sulfide + 3 Nicotinamide adenine dinucleotide phosphate  (cytosol)
   Genes: 1158531.3.2479_15.peg
2. Thioredoxin reductase (EC 1.8.1.9)
   proton + Nicotinamide adenine dinucleotide phosphate - reduced + Oxidized thioredoxin <=> Nicotinamide adenine dinucleotide phosphate + Reduced thioredoxin  (cytosol)
   Genes: UIA_RS06585 or UIA_RS10225 or UIA_RS14965
Subsystem: Sulfur metabolism

1. Peptide-methionine thioredoxin-disulfide S-oxidoreductase
   Water + Peptide-L-methionine + Oxidized thioredoxin <=> Peptide-L-methionine (R)-S-oxide + Reduced thioredoxin  (cytosol)
   Genes: UIA_RS09925
Subsystem: Others